AGORA2 Staphylococcus aureus subsp aureus VRS5: Tyrosine metabolism
Organism: Staphylococcus aureus subsp aureus VRS5
3 reactions and 5 genes.

- NAD+ + Prephenate → 3-(4-hydroxyphenyl)pyruvate + CO2 + NADH in the cytosol. prephenate dehydrogenase (EC 1.3.1.12), encoded by 1116218.3.1241_15.peg.
- 2-Oxoglutarate + L-tyrosine ⇌ 3-(4-hydroxyphenyl)pyruvate + L-glutamate in the cytosol. Tyrosine Transaminase (EC 2.6.1.1, 2.6.1.5, 2.6.1.57, 2.6.1.9), encoded by 1116218.3.1801_21.peg or 1116218.3.655_17.peg or 1116218.3.68_21.peg.
- NADP+ + Prephenate → 3-(4-hydroxyphenyl)pyruvate + CO2 + NADPH in the cytosol. PrephenateNADP+ oxidoreductase(decarboxylating) (EC 1.3.1.13), encoded by MQI_RS11720.